One subsystem of AGORA2 Lactobacillus paracasei subsp paracasei 8700 2, a genome-scale metabolic model of Lactobacillus paracasei subsp paracasei 8700 2, version 2.01: 11 reactions and 13 genes.
Reactions are grouped by the subsystem they have in other AGORA2 strains.

- N-acetyl-D-glucosamine 6-phosphate(2-) + H2O -> Acetate + D-Glucosamine 6-phosphate in the cytoplasm. N-Acetylglucosamine-6-Phosphate Deacetylase (EC 3.5.1.25), encoded by 537973.8.peg.2332 or 537973.8.peg.835. Rhea 22939; KEGG R02059; MetaNetX MNXR95528.
- D-Glucosamine 6-phosphate + H2O -> D-Fructose 6-phosphate + Ammonium in the cytoplasm. Glucosamine-6-Phosphate Deaminase (EC 3.5.99.6), encoded by 537973.8.peg.1126. Rhea 12175; KEGG R00765; MetaNetX MNXR99905.
- D-Fructose 6-phosphate + L-glutamine -> D-Glucosamine 6-phosphate + L-glutamate in the cytoplasm. Glutamine-Fructose-6-Phosphate Transaminase (EC 2.6.1.16), encoded by 537973.8.462.peg. MetaNetX MNXR100107.
- N,N-diacetylchitobiose + H2O <-> 2 N-acetyl-D-glucosamine in the cytoplasm. Hexosaminidase (EC 3.2.1.52), encoded by 537973.8.peg.2328 or 537973.8.peg.2784. MetaNetX MNXR5635.
- N-Acetyl-D-glucosamine 1-phosphate + H+ + UTP -> Diphosphate + UDP-N-acetyl-alpha-D-glucosamine(2-) in the cytoplasm. UDP-N-Acetylglucosamine Diphosphorylase (EC 2.7.7.23), encoded by 537973.8.1087_5_4.peg. MetaNetX MNXR105033.
- UDP-N-acetyl-alpha-D-glucosamine(2-) <-> UDP-N-acetyl-D-mannosamine in the cytoplasm. UDP-N-acetylglucosamine 2-epimerase (EC 5.1.3.14), encoded by 537973.8.peg.2013. MetaNetX MNXR55976.
- UDP-N-acetyl-D-mannosamine + Undecaprenyl diphospho N-acetyl-glucosamine <-> N-Acetyl-beta-D-mannosaminyl-1,4-N-acetyl-D- glucosaminyldiphosphoundecaprenol + H+ + UDP in the cytoplasm. beta-1,4-N-acetylmannosaminyltransferase (EC 2.4.1.187), no gene assigned. MetaNetX MNXR71097.
- H2O + UDP-N-acetyl-alpha-D-glucosamine(2-) <-> N-acetyl-D-mannosamine + H+ + UDP in the cytoplasm. UDP-N-acetyl-D-glucosamine 2-epimerase (Hydrolysis) (EC 3.2.1.183, 5.1.3.14, 5.1.3.7), encoded by 537973.8.peg.2013. KEGG R00414; MetaNetX MNXR105025.
- N-acetyl-D-mannosamine + ATP -> N-acetyl-D-mannosamine 6-phosphate(2-) + ADP + H+ in the cytoplasm. N-Acetyl-D-Mannosamine Kinase (EC 2.7.1.60), encoded by 537973.8.peg.1220 or 537973.8.peg.1475. Rhea 25256; KEGG R02705; MetaNetX MNXR95805.
- UDP-N-acetyl-alpha-D-glucosamine(2-) <-> UDP-N-acetyl-D-galactosamine(2-) in the cytoplasm. UDP-N-Acetylglucosamine 4-Epimerase (EC 5.1.3.7), encoded by 537973.8.peg.2018 or 537973.8.peg.2601. MetaNetX MNXR55978.
- Phosphoenolpyruvate + UDP-N-acetyl-alpha-D-glucosamine(2-) <-> phosphate + UDP-N-acetyl-3-O-(1-carboxyvinyl)-D-glucosamine in the cytoplasm. UDP-N-acetylglucosamine 1-carboxyvinyltransferase (EC 2.5.1.7), encoded by 537973.8.peg.1072. MetaNetX MNXR55980.

Genes: 537973.8.peg.2332, 537973.8.peg.835, 537973.8.peg.2328, 537973.8.peg.2784, 537973.8.peg.1220, 537973.8.peg.1475, 537973.8.peg.1126, 537973.8.462.peg, 537973.8.peg.2013, 537973.8.peg.2018, 537973.8.peg.2601, 537973.8.peg.1072, 537973.8.1087_5_4.peg

Subsystem: Aminosugar metabolism